GCA_040096145.1 (dienerlab/2026_strain_course): testosterone and androsterone degradation to androstendione
Organism: an organism or community that the file does not name
6 reactions and 1 gene.

1. Testosterone:NAD+ 17-oxidoreductase (rxn01336_c0), EC 1.1.1.51
   NAD + Testosterone <-> H+ + NADH + Androstenedione  (cytosol)
   Genes: JBBMFH010000009_1_28

2. Testosterone:NADP+ 17-oxidoreductase (rxn01338_c0), EC 1.1.1.51
   NADP + Testosterone <-> H+ + NADPH + Androstenedione  (cytosol)
   Genes: JBBMFH010000009_1_28

3. Estradiol-17beta:NAD+ 17-oxidoreductase (rxn01692_c0), EC 1.1.1.51
   NAD + Estradiol <-> H+ + NADH + Estrone  (cytosol)
   Genes: JBBMFH010000009_1_28

4. Estradiol-17beta:NADP+ 17-oxidoreductase (rxn01693_c0), EC 1.1.1.51
   NADP + Estradiol <-> H+ + NADPH + Estrone  (cytosol)
   Genes: JBBMFH010000009_1_28

5. Androst-5-ene-3beta,17beta-diol:NAD+ oxidoreductase (rxn02446_c0), EC 1.1.1.51
   NAD + Androstenediol <-> H+ + NADH + DHA  (cytosol)
   Genes: JBBMFH010000009_1_28

6. Androst-5-ene-3beta,17beta-diol:NADP+ oxidoreductase (rxn02447_c0), EC 1.1.1.51
   NADP + Androstenediol <-> H+ + NADPH + DHA  (cytosol)
   Genes: JBBMFH010000009_1_28